One subsystem of Model Exported from COBRA Toolbox (emilpaulitz/PCM), a genome-scale metabolic model of an organism or community that the file does not name: 4 reactions and 4 genes.

reaction | equation | compartment | EC | gene rule | PMID
L-glutamine amidohydrolase | H2O, water + Glutamine + 2.94767 prot_G00606 => Glutamate + Ammonia | chloroplast | 1.4.7.1, 2.6.1.85, 6.3.4.2, 6.3.5.5 | ATZin9_2G29380 | -
L-glutamine amidohydrolase | H2O, water + Glutamine + 5.08162 prot_G00468 => Glutamate + Ammonia | chloroplast | 1.4.7.1, 2.6.1.85, 6.3.4.2, 6.3.5.5 | ATZin9_2G41300 | -
L-glutamine amidohydrolase | H2O, water + Glutamine + 5.05597 prot_G01529 => Glutamate + Ammonia | chloroplast | 1.4.7.1, 2.6.1.85, 6.3.4.2, 6.3.5.5 | ATZin9_5G13010 | -
L-glutamine amidohydrolase | H2O, water + Glutamine + 6.92613 prot_G01395 => Glutamate + Ammonia | chloroplast | 1.4.7.1, 2.6.1.85, 6.3.4.2, 6.3.5.5 | ATZin9_5G51920 | -

Genes: ATZin9_2G29380, ATZin9_2G41300, ATZin9_5G13010, ATZin9_5G51920

Subsystem: MetaCyc:L-glutamine degradation I